# Phenylalanine metabolism - Verrucosispora sp. TAA-831
KEGG pathway vet00360
Organism: Verrucosispora sp. TAA-831 (Prokaryotes > Bacteria > Actinomycetota > Micromonospora)
The steps and any description are KEGG's general ones. This genome's genes are matched to them by orthology.
Only part of this genome's gene assignments is listed here.
Class: Metabolism > Amino acid metabolism

Reactions
  4-Hydroxy-2-oxopentanoate => Acetaldehyde. Acetaldehyde + Pyruvate <=> 4-Hydroxy-2-oxopentanoate (R00750, EC 4.1.3.39). Catalysed by 4-hydroxy 2-oxovalerate aldolase: dmpG (ACQVFL_18435), dmpG (ACQVFL_24150).
  Acetaldehyde <=> Acetyl-CoA. Acetaldehyde + CoA + NAD+ <=> Acetyl-CoA + NADH + H+ (R00228, EC 1.2.1.10). Catalysed by acetaldehyde dehydrogenase: ACQVFL_18440.
  Phenylacetyl-CoA => 2-(1,2-Epoxy-1,2-dihydrophenyl)acetyl-CoA. Phenylacetyl-CoA + Oxygen + NADPH + H+ <=> 2-(1,2-Epoxy-1,2-dihydrophenyl)acetyl-CoA + H2O + NADP+ (R09838, EC 1.14.13.149). Catalysed by ring-1,2-phenylacetyl-CoA epoxidase subunit PaaA: paaA (ACQVFL_01070); ring-1,2-phenylacetyl-CoA epoxidase subunit PaaB: paaB (ACQVFL_01075); ring-1,2-phenylacetyl-CoA epoxidase subunit PaaC: paaC (ACQVFL_01080); ring-1,2-phenylacetyl-CoA epoxidase subunit PaaD: paaD (ACQVFL_01085); ring-1,2-phenylacetyl-CoA epoxidase subunit PaaE: paaE (ACQVFL_01090).
  2-Phenylacetamide => Phenylacetic acid. 2-Phenylacetamide + H2O <=> Phenylacetic acid + Ammonia (R02540, EC 3.5.1.4). Catalysed by amidase: ACQVFL_04575, ACQVFL_24125.
  L-Phenylalanine => 2-Phenylacetamide. L-Phenylalanine + Oxygen <=> 2-Phenylacetamide + CO2 (R00698, EC 1.11.1.21). Catalysed by catalase-peroxidase: katG (ACQVFL_17840).
  L-Phenylalanine => Phenethylamine. L-Phenylalanine <=> Phenethylamine + CO2 (R00699, EC 4.1.1.28). Catalysed by aromatic-L-amino-acid/L-tryptophan decarboxylase: ACQVFL_21885.
